One subsystem of Saccharomyces cerevisiae-M-839.6428285154686 (SandraCastilloPriego/CarveFungi), a genome-scale metabolic model of Saccharomyces cerevisiae: 6 reactions and 6 genes.
The model file names no subsystems; reactions are grouped by the subsystem or pathway that their identifiers have in BiGG, VMH, KEGG or MetaCyc, so a group may be only a fragment of its pathway.

1. S-adenosyl-L-methionine:3-hexaprenyl-4.5-dihydroxylate O-methyltransferase (2.1.1.114)
   3-hexaprenyl-4,5-dihydroxybenzoate + S-adenosyl-L-methionine zwitterion → 3-hexaprenyl-4-hydroxy-5-methoxybenzoate + S-adenosyl-L-homocysteine zwitterion + H+  (mitochondrion)
   Genes: NP_014545.2
   KEGG R04711

2. carboxy lyase (4.1.1.130)
   3-hexaprenyl-4-hydroxy-5-methoxybenzoate → 2-hexaprenyl-6-methoxyphenol + CO2  (mitochondrion)
   KEGG R06866

3. (2.1.1.201)
   2-Hexaprenyl-6-methoxy-1,4-benzoquinone + S-adenosyl-L-methionine zwitterion → 2-hexaprenyl-6-methoxy-3-methyl-1,4-benzoquinone + S-adenosyl-L-homocysteine zwitterion + H+  (mitochondrion)
   Genes: NP_013597.1
   KEGG R04983

4. S-adenosyl-L-methionine:2-hexaprenyl-3-methyl-5-hydroxy-6-methoxy-1.4-benzoquinone 3-O-methyltransferase (2.1.1.64)
   2-hexaprenyl-5-hydroxy-6-methoxy-3-methyl-1,4-benzoquinone + S-adenosyl-L-methionine zwitterion → S-adenosyl-L-homocysteine zwitterion + ubiquinol-6  (mitochondrion)
   Genes: NP_014545.2
   KEGG R02175

5. all-trans-hexaprenyl diphosphate:4-hydroxybenzoate hexaprenyltransferase (2.5.1.39)
   4-hydroxybenzoate + all-trans-hexaprenyl diphosphate → 3-hexaprenyl-4-aminobenzoate + diphosphate(3-)  (mitochondrion)
   Genes: NP_014439.3
   KEGG R05616

6. L-tyrosine:2-oxoglutarate aminotransferase (2.6.1.1|2.6.1.5|2.6.1.9|2.6.1.57)
   3-(4-hydroxyphenyl)pyruvate + L-glutamate ⇌ 2-oxoglutarate + L-tyrosine zwitterion  (cytosol)
   Genes: NP_012150.1 or NP_011313.1 or NP_013127.2
   KEGG R00734

Genes: NP_014545.2, NP_013597.1, NP_014439.3, NP_012150.1, NP_011313.1, NP_013127.2

Subsystem: Ubiquinone and other terpenoid-quinone biosynthesis